Propanoate metabolism in Streptococcus agalactiae FSL S3 654
Subsystem of AGORA2 Streptococcus agalactiae FSL S3 654, a genome-scale metabolic model of Streptococcus agalactiae FSL S3 654, version 2.01. It holds 9 reactions and 16 genes.

1. 2-Hydroxybutyrate:NAD+ Oxidoreductase (2HBO), EC 1.1.1.27
   2-Hydroxybutyrate + NAD+ ⇌ 2-Oxobutanoate + H+ + NADH  (cytosol)
   Genes: WP_000197053.1 or SAG0009_RS0109625 or SAG0009_RS0103460 or QOR44_RS04470

2. 2-Oxobutanoate formate lyase (OBTFL), EC 2.3.1.54
   2-Oxobutanoate + CoA → Formate + Propanoyl-CoA  (cytosol)
   Genes: SAG0009_RS0108945

3. Phosphate acetyltransferase (PTA2), EC 2.3.1.8
   phosphate + Propanoyl-CoA → CoA + Propanoyl phosphate  (cytosol)
   Genes: WP_042749495.1 or SAG0009_RS0112135

4. Propionate kinase (PPAKr), EC 2.7.2.1
   ADP + Propanoyl phosphate ⇌ ATP + Propionate  (cytosol)
   Genes: WP_000047534.1 or SAG0009_RS0107965

5. S 2 Methyl 3 oxopropanoyl CoA pyruvate carboxyltransferase (PYRCT)
   (S)-methylmalonyl-CoA(5-) + Pyruvate ⇌ Oxaloacetate + Propanoyl-CoA  (cytosol)
   Genes: WP_001016473.1 or SAG0009_RS0101055

6. Malonyl CoA pyruvate carboxytransferase (MALCOAPYRCT)
   Malonyl-CoA + Pyruvate ⇌ Acetyl-CoA + Oxaloacetate  (cytosol)
   Genes: SAG0009_RS0101055 or WP_001016473.1

7. Acetoacetyl Coenzyme A:Acetate Coa-Transferase (AACOAT), EC 6.2.1.16
   Acetoacetate + ATP + CoA → Acetoacetyl-CoA + AMP + Diphosphate  (cytosol)
   Genes: unknown gene and (WP_000894041.1 or SAG0009_RS0106165)

8. ATP:branched-chain-fatty-acid 1-phosphotransferase (BFAPT)
   ATP + H+ + Isobutyrate, 2-Methylpropanoate ⇌ 2-Methylpropanoyl phosphate + ADP  (cytosol)
   Genes: WP_000869692.1

9. 3-Oxopropanoate:NADP+ oxidoreductase (decarboxylating, CoA-acetylating) (MMSAD5)
   CoA + 3-oxopropanoate + NADP+ ⇌ H+ + Malonyl-CoA + NADPH  (cytosol)
   Genes: WP_000542446.1 or SAG0009_RS0101020

Genes: WP_000197053.1, SAG0009_RS0109625, SAG0009_RS0103460, QOR44_RS04470, WP_000894041.1, SAG0009_RS0106165, WP_000869692.1, SAG0009_RS0101055, WP_001016473.1, WP_000542446.1, SAG0009_RS0101020, SAG0009_RS0108945, WP_000047534.1, SAG0009_RS0107965, WP_042749495.1, SAG0009_RS0112135